Pathway: Xylene degradation - Limnohabitans sp. MORI2
KEGG pathway limm00622
Organism: Limnohabitans sp. MORI2 (Prokaryotes > Bacteria > Betaproteobacteria > Limnohabitans)
The steps and any description are KEGG's general ones. This genome's genes are matched to them by orthology.
Only part of this genome's gene assignments is listed here.
Class: Metabolism > Xenobiotics biodegradation and metabolism

Reactions
  2-Hydroxy-5-methyl-cis,cis-muconate <=> 2-Oxo-5-methyl-cis-muconate (R05389, EC 5.3.2.6). Catalysed by 4-oxalocrotonate tautomerase: LMORI2_19600.
